Pantothenate and CoA biosynthesis in Homo sapiens
Subsystem of blankName (saracardoso/Metabolic_Models), a genome-scale metabolic model of Homo sapiens. It holds 19 reactions and 15 genes.

1. MAR04715, EC 2.7.1.33, 2.7.1.34
   ATP + pantetheine -> ADP + H+ + phosphopantetheine  (mitochondria)
   Genes: PANK3 or PANK2 or PANK1 or PANK4
   Evidence: PMID 13163064, 15105273, 15659606 Closed in the default model.

2. MAR04734, EC 2.7.7.3
   ATP + H+ + phosphopantetheine -> dephospho-CoA + PPi  (mitochondria)
   Genes: COASY
   Evidence: PMID 11923312, 11994049, 13163064, 15893380 Closed in the default model.

3. MAR04058, EC 2.7.1.24
   ATP + dephospho-CoA -> ADP + CoA + H+  (mitochondria)
   Genes: COASY
   Evidence: PMID 11923312, 11994049, 13163064, 15893380 Closed in the default model.

4. MAR04731, EC 2.7.1.33
   (R)-4-phosphopantothenoyl-cysteine + ADP + H+ -> ATP + N-pantothenoylcysteine  (mitochondria)
   Genes: PANK3 or PANK2 or PANK1 or PANK4
   Evidence: PMID 10625688, 13630913, 15105273, 15659606, 16040613 Closed in the default model.

5. MAR04733, EC 4.1.1.36
   (R)-4-phosphopantothenoyl-cysteine + H+ -> CO2 + phosphopantetheine  (mitochondria)
   Genes: PPCDC
   Evidence: PMID 11923312, 13630913, 15893380, 4459135, 6061681 Closed in the default model.

6. MAR07731, EC 3.1.3.2
   CoA + H2O -> dephospho-CoA + Pi  (lysosome)
   Genes: ACP2

7. MAR03871, EC 2.7.1.24
   ATP + dephospho-CoA -> ADP + CoA + H+  (cytosol)
   Genes: COASY
   Evidence: PMID 11923312, 11994049, 13163064, 15893380

8. MAR04498, EC 3.1.4.14
   [ACP] + H2O -> apo-[ACP] + H+ + phosphopantetheine  (cytosol)
   Evidence: PMID 220505, 5671058 Closed in the default model.

9. MAR04500, EC 2.7.8.-
   apo-[ACP] + CoA -> [ACP] + H+ + PAP  (cytosol)
   Genes: AASDHPPT
   Evidence: PMID 12815048, 4561013 Closed in the default model.

10. MAR04727, EC 2.7.7.3
   ATP + H+ + phosphopantetheine <-> dephospho-CoA + PPi  (cytosol)
   Genes: COASY
   Evidence: PMID 11923312, 11994049, 13163064, 15893380

11. MAR04732, EC 3.6.1.9
   dephospho-CoA + H2O -> AMP + 2 H+ + phosphopantetheine  (cytosol)
   Genes: ENPP3 or ENPP1
   Evidence: PMID 11579996, 11946484 Closed in the default model.

12. MAR08792
   H2O + phosphopantetheine -> pantetheine + Pi  (cytosol) Closed in the default model.

13. MAR04714, EC 2.7.1.33, 2.7.1.34
   ATP + pantetheine -> ADP + H+ + phosphopantetheine  (cytosol)
   Genes: PANK3 or PANK2 or PANK1 or PANK4
   Evidence: PMID 13163064, 15105273, 15659606 Closed in the default model.

14. MAR04717, EC 3.5.1.92
   H2O + pantetheine -> cysteamine + pantothenate  (cytosol)
   Genes: VNN1 or VNN2
   Evidence: PMID 13163064 Closed in the default model.

15. MAR04718, EC 2.7.1.33
   ATP + pantothenate -> ADP + D-4-phosphopantothenate + H+  (cytosol)
   Genes: PANK3 or PANK2 or PANK1 or PANK4
   Evidence: PMID 10625688, 11923312, 13630913, 15105273, 15659606, 15893380, 16040613, 17242360, 2995137, 2999132, 4337331, 7084227

16. MAR04723, EC 6.3.2.5
   CTP + cysteine + D-4-phosphopantothenate -> (R)-4-phosphopantothenoyl-cysteine + CMP + H+ + PPi  (cytosol)
   Genes: PPCS
   Evidence: PMID 11923312, 12906824, 15893380

17. MAR04725, EC 4.1.1.36
   (R)-4-phosphopantothenoyl-cysteine + H+ -> CO2 + phosphopantetheine  (cytosol)
   Genes: PPCDC
   Evidence: PMID 11923312, 13630913, 15893380, 4459135, 6061681

18. MAR04730, EC 2.7.1.33
   (R)-4-phosphopantothenoyl-cysteine + ADP + H+ -> ATP + N-pantothenoylcysteine  (cytosol)
   Genes: PANK3 or PANK2 or PANK1 or PANK4
   Evidence: PMID 10625688, 13630913, 15105273, 15659606, 16040613 Closed in the default model.

19. MAR04716, EC 4.1.1.30
   H+ + N-pantothenoylcysteine -> CO2 + pantetheine  (cytosol)
   Genes: GCDH or SYCE2
   Evidence: PMID 13163064 Closed in the default model.